A KEGG organism pathway
Organism: Cobetia sp. 4B (Prokaryotes > Bacteria > other Gammaproteobacteria > Cobetia)
Derived from the reference map by orthology, which does not show that the pathway is active here.

[Reaction sequence 1]
1) UDP-glucose => UDP-glucuronate. UDP-glucose + H2O + 2 NAD+ <=> UDP-glucuronate + 2 NADH + 2 H+ (R00286, EC 1.1.1.22). Catalysed by UDPglucose 6-dehydrogenase: H2O77_08870, H2O77_11095, H2O77_11835, H2O77_12495.
2) UDP-glucuronate <=> UDP-D-galacturonate (R01385, EC 5.1.3.6). Catalysed by UDP-glucuronate 4-epimerase: H2O77_06355.

[Further reactions]
- D-Glucuronolactone <=> D-Glucarate. D-Glucuronolactone + NAD+ + 2 H2O <=> D-Glucarate + NADH + H+ (R02957, EC 1.2.1.3). Catalysed by aldehyde dehydrogenase (NAD+): H2O77_07070, H2O77_10600.
- 5-Dehydro-4-deoxy-D-glucarate <=> 2,5-Dioxopentanoate. 5-Dehydro-4-deoxy-D-glucarate <=> 2,5-Dioxopentanoate + H2O + CO2 (R02279, EC 4.2.1.41). Catalysed by 5-dehydro-4-deoxyglucarate dehydratase: kdgD (H2O77_06805).
- 2,5-Dioxopentanoate <=> 2-Oxoglutarate. 2,5-Dioxopentanoate + NADP+ + H2O <=> 2-Oxoglutarate + NADPH + H+ (R00264, EC 1.2.1.26, 1.2.1.3). Catalysed by aldehyde dehydrogenase (NAD+): H2O77_07070, H2O77_10600; 2,5-dioxopentanoate dehydrogenase: H2O77_06810, H2O77_10675, H2O77_11350.
- L-Lyxonate => 2-Dehydro-3-deoxy-L-arabinonate. L-Lyxonate <=> 2-Dehydro-3-deoxy-L-arabinonate + H2O (R12761, EC 4.2.1.176). Catalysed by L-lyxonate dehydratase: H2O77_11300.
- D-Galacturonate => D-Galactaro-1,5-lactone. D-Galacturonate + NAD+ <=> D-Galactaro-1,5-lactone + NADH + H+ (R10841, EC 1.1.1.203). Catalysed by uronate dehydrogenase: H2O77_06840.
- D-Galactaro-1,5-lactone <=> D-Galactaro-1,4-lactone (R10846, EC 5.4.1.4). Catalysed by D-galactarolactone isomerase: H2O77_06835.
- D-Galactaro-1,4-lactone <=> 5-Dehydro-4-deoxy-D-glucarate (R10847, EC 5.5.1.27). Catalysed by D-galactarolactone cycloisomerase: H2O77_06830, H2O77_11280.

This pathway is Ascorbate and aldarate metabolism - Cobetia sp. 4B.
KEGG pathway cobb00053
Class: Metabolism > Carbohydrate metabolism

[Modules complete in this genome]
- UDP-GlcA/GalA biosynthesis, UDP-Glc => UDP-GlcA => UDP-GalA (M00999)
